SRR9206441.asm1 (Gibbons-Lab/2021_microbiome_course_data): Nucleotides
Organism: an organism or community that the file does not name
8 reactions and 7 genes.
The model file names no subsystems; reactions are grouped by the subsystem or pathway that their identifiers have in BiGG, VMH, KEGG or MetaCyc, so a group may be only a fragment of its pathway.

1. Adenylate kinase (d form) (ADKd)
   DAMP + DATP ⇌ 2 DADP  (cytosol)
   Genes: k141_2633_3

2. ADPglucose diphosphatase (ADPGLC), EC 3.6.1.13, 3.6.1.21, 3.6.1.9
   ADPglucose + H2O → AMP + D-Glucose 1-phosphate + 2 H+  (cytosol)

3. 3'-Phospho-5'-adenylyl sulfate 3'-phosphohydrolase (BPNT2), EC 3.1.3.7
   H2O + 3'-Phosphoadenylyl sulfate → Adenosine 5'-phosphosulfate + Phosphate  (cytosol)
   Genes: k141_737_5

4. Adenylate kinase (CPK1)
   CMP + CTP ⇌ 2 CDP  (cytosol)
   Genes: k141_2633_3

5. Adenylate kinase (CYTK2_1)
   CTP + DCMP ⇌ CDP + DCDP  (cytosol)
   Genes: k141_2633_3

6. Nucleoside-diphosphatase (dUDP) (NDP8), EC 3.6.1.23
   DUDP + H2O → DUMP + H+ + Phosphate  (cytosol)
   Genes: k141_2052_4

7. Nucleoside-diphosphate kinase (ATP dIDP) (NDPK10), EC 2.7.4.6
   ATP + DIDP; 2'-deoxyinosine-5'-diphosphate(3-) ⇌ ADP + DITP(4-)  (cytosol)
   Genes: k141_1002_2 or k141_2633_3

8. Sulfate adenylyltransferase (SADT), EC 2.7.7.4
   ATP + H+ + Sulfate → Adenosine 5'-phosphosulfate + Diphosphate  (cytosol)
   Genes: k141_737_3 or (k141_737_1 and k141_737_2) or (k141_737_2 and k141_737_3)